One subsystem of AGORA2 Bacteroides vulgatus ERR2230128, a genome-scale metabolic model of Bacteroides vulgatus ERR2230128, version 2.01: 17 reactions and 31 genes.

1. N-Acetylglucosamine-6-Phosphate Deacetylase, EC 3.5.1.25
   N-acetyl-D-glucosamine 6-phosphate(2-) + H2O => Acetate + D-Glucosamine 6-phosphate  (cytosol)
   Genes: ERR2230128.contigs.RAST.CDS.2756 or ERR2230128.contigs.RAST.CDS.380

2. Glucosamine-6-Phosphate Deaminase, EC 3.5.99.6
   D-Glucosamine 6-phosphate + H2O => D-Fructose 6-phosphate + Ammonium  (cytosol)
   Genes: ERR2230128.contigs.RAST.CDS.2742 or ERR2230128.contigs.RAST.CDS.2743

3. Glutamine-Fructose-6-Phosphate Transaminase, EC 2.6.1.16
   D-Fructose 6-phosphate + L-glutamine => D-Glucosamine 6-phosphate + L-glutamate  (cytosol)
   Genes: ERR2230128.contigs.RAST.CDS.3577

4. Hexosaminidase, EC 3.2.1.52
   N,N-diacetylchitobiose + H2O <=> 2 N-acetyl-D-glucosamine  (cytosol)
   Genes: ERR2230128.contigs.RAST.CDS.2765 or ERR2230128.contigs.RAST.CDS.2692 or ERR2230128.contigs.RAST.CDS.3148 or ERR2230128.contigs.RAST.CDS.1743 or ERR2230128.contigs.RAST.CDS.2366 or ERR2230128.contigs.RAST.CDS.2761 or ERR2230128.contigs.RAST.CDS.1109 or ERR2230128.contigs.RAST.CDS.2557 or ERR2230128.contigs.RAST.CDS.2759 or ERR2230128.contigs.RAST.CDS.4167 or ERR2230128.contigs.RAST.CDS.680

5. N-Acetylglucosamine 2-Epimerase, EC 5.1.3.8
   N-acetyl-D-glucosamine <=> N-acetyl-D-mannosamine  (cytosol)
   Genes: ERR2230128.contigs.RAST.CDS.2740

6. N-acetylneuraminate synthase, EC 2.5.1.56, 4.1.3.19
   N-acetyl-D-mannosamine + H2O + Phosphoenolpyruvate => N-acetylneuraminate + phosphate  (cytosol)
   Genes: ERR2230128.contigs.RAST.CDS.3916

7. N-Acetylneuraminate lyase, EC 4.1.3.3
   N-acetylneuraminate => N-acetyl-D-mannosamine + Pyruvate  (cytosol)
   Genes: ERR2230128.contigs.RAST.CDS.2739

8. UDP-N-acetyl-D-glucosamine 2-epimerase (Hydrolysis), EC 3.2.1.183, 5.1.3.14, 5.1.3.7
   H2O + UDP-N-acetyl-alpha-D-glucosamine(2-) <=> N-acetyl-D-mannosamine + H+ + UDP  (cytosol)
   Genes: ERR2230128.contigs.RAST.CDS.3913 or ERR2230128.contigs.RAST.CDS.3948

9. CMP Sialic Acid Synthase, EC 2.7.7.43
   N-acetylneuraminate + CTP => CMP-N-acetyl-beta-neuraminate(2-) + Diphosphate  (cytosol)
   Genes: ERR2230128.contigs.RAST.CDS.3917

10. Hexokinase (D-Glucosamine:ATP), EC 2.7.1.1, 2.7.1.8
   ATP + D-Glucosamine => ADP + D-Glucosamine 6-phosphate + H+  (cytosol)

11. UDP-N-Acetylglucosamine Diphosphorylase, EC 2.7.7.23
   N-Acetyl-D-glucosamine 1-phosphate + H+ + UTP => Diphosphate + UDP-N-acetyl-alpha-D-glucosamine(2-)  (cytosol)

12. UDP-N-acetylglucosamine 2-epimerase, EC 5.1.3.14
   UDP-N-acetyl-alpha-D-glucosamine(2-) <=> UDP-N-acetyl-D-mannosamine  (cytosol)
   Genes: ERR2230128.contigs.RAST.CDS.3913 or ERR2230128.contigs.RAST.CDS.3948

13. beta-1,4-N-acetylmannosaminyltransferase, EC 2.4.1.187
   UDP-N-acetyl-D-mannosamine + Undecaprenyl diphospho N-acetyl-glucosamine <=> N-Acetyl-beta-D-mannosaminyl-1,4-N-acetyl-D- glucosaminyldiphosphoundecaprenol + H+ + UDP  (cytosol)
   Genes: ERR2230128.contigs.RAST.CDS.3548 or ERR2230128.contigs.RAST.CDS.3664

14. UDP-N-Acetylglucosamine 4-Epimerase, EC 5.1.3.7
   UDP-N-acetyl-alpha-D-glucosamine(2-) <=> UDP-N-acetyl-D-galactosamine(2-)  (cytosol)
   Genes: ERR2230128.contigs.RAST.CDS.568 or ERR2230128.contigs.RAST.CDS.195 or ERR2230128.contigs.RAST.CDS.3658

15. UDP-N-acetylglucosamine acyltransferase, EC 2.3.1.129
   (R)-3-Hydroxytetradecanoyl-[acyl-carrier protein] + UDP-N-acetyl-alpha-D-glucosamine(2-) <=> acyl carrier protein + UDP-3-O-(3-hydroxytetradecanoyl)-N-acetylglucosamine  (cytosol)
   Genes: ERR2230128.contigs.RAST.CDS.1124 or ERR2230128.contigs.RAST.CDS.3152

16. UDP-N-acetylglucosamine 1-carboxyvinyltransferase (EC 2.5.1.7)
   Phosphoenolpyruvate + UDP-N-acetyl-alpha-D-glucosamine(2-) <=> phosphate + UDP-N-acetyl-3-O-(1-carboxyvinyl)-D-glucosamine  (cytosol)
   Genes: ERR2230128.contigs.RAST.CDS.767

17. UDPgalactopyranose mutase, EC 5.4.99.9
   UDP-D-galactose(2-) => UDP-D-galacto-1,4-furanose  (cytosol)
   Genes: ERR2230128.contigs.RAST.CDS.3002

Subsystem: Aminosugar metabolism